Miscellaneous in Yersinia pseudotuberculosis B 7195
Subsystem of AGORA2 Yersinia pseudotuberculosis B 7195, a genome-scale metabolic model of Yersinia pseudotuberculosis B 7195, version 2.01. It holds 14 reactions and 27 genes.

1. ADP:alpha-D-aldose-1-phosphate adenylyltransferase (AAPAT)
   ADP + beta-L-Aldose 1-phosphate <-> ADP-aldose + phosphate  (cytosol)
   Genes: WP_002228227.1

2. Amide hydrolase (AMDH)
   Amide + H2O <-> R total + Ammonium  (cytosol)
   Genes: (WP_002223919.1 or QZ51_RS02115) or (QZ51_RS06055 or aguB)

3. cyclic 2,3-diphosphoglycerate synthase (CSDPGS)
   2,3-bisphosphonato-D-glycerate(5-) + ATP + H+ <-> ADP + Cyclic 2,3-bisphospho-D-glycerate + phosphate  (cytosol)
   Genes: ispF or QZ51_RS15470

4. D-Glyceraldehyde 3-phosphate phosphatase (GLYALDPP)
   L-arginine + Glyceraldehyde 3-phosphate <-> H+ + L-N2-(2-Carboxyethyl)arginine + phosphate  (cytosol)
   Genes: murA or QZ51_RS09505

5. Carboxylic Acid Dissociation (H2CO3D), EC 4.2.1.1
   CO2 + H2O <-> H+ + Bicarbonate  (cytosol)
   Genes: (WP_002220090.1 or QZ51_RS08525 or can or QZ51_RS16075) or WP_011191693.1

6. Peptidylproline Cis-Trans-Isomerase (HMR_9492), EC 5.2.1.8
   Peptidylproline-(Omega=0) <-> Peptidylproline-(Omega=180)  (cytosol)
   Genes: WP_032466147.1 or WP_012230099.1

7. Aminoacyl-tRNA Aminoacylhydrolase (HMR_9522), EC 3.1.1.29
   N-Substituted-Aminoacyl-tRNA + H2O -> N-Substituted-Amino-Acid + tRNA  (cytosol)
   Genes: QZ51_RS20475

8. alcohol:NAD+ oxidoreductase (OHNADOR)
   2-Hydroxymethylnaphthalene + NAD+ <-> 2-Naphthaldehyde + H+ + NADH  (cytosol)
   Genes: WP_032466505.1 or QZ51_RS10185 or EL213_RS01195

9. alcohol:NAD+ oxidoreductase (OHOR)
   1-Hydroxymethylnaphthalene + NAD+ <-> 1-Naphthaldehyde + H+ + NADH  (cytosol)
   Genes: EL213_RS01195 or QZ51_RS10185 or WP_032466505.1

10. Orthophosphoric-monoester phosphohydrolase (alkaline optimum) (OPMEPH)
   H2O + Phosphate monoester <-> H+ + alcohol + phosphate  (cytosol)
   Genes: yidA

11. NAD+:peptide-diphthamide N-(ADP-D-ribosyl)transferase (PDT)
   NAD+ + Peptide diphthamide <-> H+ + Nicotinamide + Peptide N-(ADP-D-ribosyl)diphthamide  (cytosol)
   Genes: deoA or QZ51_RS00690

12. primary_alcohol:NAD+ oxidoreductase (POHNADOR)
   Primary alcohol + NAD+ <-> Aldehyde + H+ + NADH  (cytosol)
   Genes: EL213_RS01195 or QZ51_RS10185 or WP_032466505.1

13. Peroxidase (Multiple Substrates) (PRDX), EC 1.11.1.21, 1.11.1.6, 1.11.1.7
   Hydrogen peroxide + methanol -> formaldehyde + 2 H2O  (cytosol)
   Genes: (QZ51_RS04815 or WP_002228030.1 or QZ51_RS17120) or (QZ51_RS04815 or WP_032466281.1)

14. Secondary_alcohol:NAD+ oxidoreductase (SOHOR)
   Secondary alcohol + NAD+ <-> H+ + Ketone + NADH  (cytosol)
   Genes: EL213_RS01195 or QZ51_RS10185 or WP_032466505.1